One subsystem of modelKMX_Glucoseoxidase (edkerk/pcSecYeastSpecies), a genome-scale metabolic model of an organism or community that the file does not name: 21477 reactions and 269 genes (part 14 of 103).
The model file names no subsystems; reactions are grouped by the subsystem or pathway that their identifiers have in BiGG, VMH, KEGG or MetaCyc, so a group may be only a fragment of its pathway.

reaction | equation | compartment | EC | gene rule | PMID
KLMA 30357 M9 ERAD misfold sec Kar2p complex | 9 H2O[endoplasmic reticulum] + 9 ATP [endoplasmic reticulum] + KLMA_30357_M9 [endoplasmic reticulum] => 9 H+[endoplasmic reticulum] + 9 phosphate [endoplasmic reticulum] + 9 ADP [endoplasmic reticulum] + KLMA_30357_M9_misf [endoplasmic reticulum] | several | - | - | -
KLMA_30357_M9_ER demanosylation_s_ERAD3A_sec_Mns1p_complex | H2O[endoplasmic reticulum] + KLMA_30357_M9_misf_G1 [endoplasmic reticulum] => D-mannose [endoplasmic reticulum] + KLMA_30357_M9_misf_G2 [endoplasmic reticulum] | several | - | - | -
KLMA_30357_M9_ERNG_FL_NG_Htm1p_Pdi1P complex ER demanosylation | H2O[endoplasmic reticulum] + KLMA_30357_M9_misf_G2 [endoplasmic reticulum] => D-mannose [endoplasmic reticulum] + KLMA_30357_M9_misf_G3 [endoplasmic reticulum] | several | - | - | -
KLMA 30357 M9 cycle accumulation sec acc kar2p complex | 90 H2O[endoplasmic reticulum] + 90 ATP [endoplasmic reticulum] + KLMA_30357_M9_misf2 [endoplasmic reticulum] => 90 H+[endoplasmic reticulum] + 90 phosphate [endoplasmic reticulum] + 90 ADP [endoplasmic reticulum] + KLMA_30357_M9_misfolding_acc [endoplasmic reticulum] | several | - | - | -
KLMA_30378_OG_M1_ERNG_FLI_NG_Cwh41p_complex ER Glycan trimming I | 2 H2O[endoplasmic reticulum] + KLMA_30378_OG_M1_G3M9 [endoplasmic reticulum] => 2 D-glucose[endoplasmic reticulum] + KLMA_30378_OG_M1_G2M9 [endoplasmic reticulum] | several | - | - | -
KLMA_30378_OG_M1_ERNG_FLII_NG_Rot2p_complex ER Glycan trimming II | 2 H2O[endoplasmic reticulum] + KLMA_30378_OG_M1_G2M9 [endoplasmic reticulum] => 2 D-glucose[endoplasmic reticulum] + KLMA_30378_OG_M1_G1M9 [endoplasmic reticulum] | several | - | - | -
KLMA_30378_OG_M1_ERNG_FLIII_NG_Rot2p_complex ER Glycan trimming III | 2 H2O[endoplasmic reticulum] + KLMA_30378_OG_M1_G1M9 [endoplasmic reticulum] => 2 D-glucose[endoplasmic reticulum] + KLMA_30378_OG_M1_M9 [endoplasmic reticulum] | several | - | - | -
KLMA_30378_OG_M1_ERNG_FLIV_NG_Mns1p_complex ER demanosylation I | 2 H2O[endoplasmic reticulum] + KLMA_30378_OG_M1_M9 [endoplasmic reticulum] => 2 D-mannose [endoplasmic reticulum] + KLMA_30378_OG_M1_M8 [endoplasmic reticulum] | several | - | - | -
KLMA_30378_OG_M1_M8_COPII_TransM_ERGL1B_sec_Sec12p_Sar1p_Sec23p_Sec24p_Bet1p_Bos1p_complex Pre budding complex forming for soluble proteins | H2O[endoplasmic reticulum] + GTP [endoplasmic reticulum] + KLMA_30378_OG_M1_M8 [endoplasmic reticulum] => H+[endoplasmic reticulum] + GDP [endoplasmic reticulum] + phosphate [endoplasmic reticulum] + KLMA_30378_OG_M1_M8_COP_coated [endoplasmic reticulum] | several | - | - | -
KLMA_30378_OG_M1_M8_COPII_common_ERGLA_Sec12p_Sar1p_Sec23p_Sec24p_Erv29p COPII formation | KLMA_30378_OG_M1_M8_COP_coated [endoplasmic reticulum] => KLMA 30378 OG M1 M8 COP coated [cytoplasm] | several | - | - | -
KLMA_30378_OG_M1_M8_COPII_common_ERGLA_Ypt1p_Uso1p_bug1p_Bet3p_Bet5p_Trs20p_Trs23p_Trs31p_Trs33p COPII fusion | H2O [cytoplasm] + GTP [cytoplasm] + KLMA 30378 OG M1 M8 COP coated [cytoplasm] => H+ [cytoplasm] + phosphate [cytoplasm] + GDP [cytoplasm] + KLMA 30378 OG M1 M8[Golgi] [Golgi] | several | - | - | -
KLMA 30378 OG M1 M9 ERAD misfold sec Kar2p complex | 19 H2O[endoplasmic reticulum] + 19 ATP [endoplasmic reticulum] + KLMA_30378_OG_M1_M9 [endoplasmic reticulum] => 19 H+[endoplasmic reticulum] + 19 phosphate [endoplasmic reticulum] + 19 ADP [endoplasmic reticulum] + KLMA_30378_OG_M1_M9_misf [endoplasmic reticulum] | several | - | - | -
KLMA_30378_OG_M1_M9_ER demanosylation_s_ERAD3A_sec_Mns1p_complex | 2 H2O[endoplasmic reticulum] + KLMA_30378_OG_M1_M9_misf_G1 [endoplasmic reticulum] => 2 D-mannose [endoplasmic reticulum] + KLMA_30378_OG_M1_M9_misf_G2 [endoplasmic reticulum] | several | - | - | -
KLMA_30378_OG_M1_M9_ERNG_FL_NG_Htm1p_Pdi1P complex ER demanosylation | 2 H2O[endoplasmic reticulum] + KLMA_30378_OG_M1_M9_misf_G2 [endoplasmic reticulum] => 2 D-mannose [endoplasmic reticulum] + KLMA_30378_OG_M1_M9_misf_G3 [endoplasmic reticulum] | several | - | - | -
KLMA 30378 OG M1 M9 cycle accumulation sec acc kar2p complex | 190 H2O[endoplasmic reticulum] + 190 ATP [endoplasmic reticulum] + KLMA_30378_OG_M1_M9_misf2 [endoplasmic reticulum] => 190 H+[endoplasmic reticulum] + 190 phosphate [endoplasmic reticulum] + 190 ADP [endoplasmic reticulum] + KLMA_30378_OG_M1_M9_misfolding_acc [endoplasmic reticulum] | several | - | - | -
KLMA_80122_GPI_GPI transfer using sugar and lipid dispatched from misfolded GPI protein_GPIR_complex | 6-O-2-O-alpha-D-mannosyl-(1-2)-{alpha-D-mannosyl-2-O-((2-aminoethyl)phosphoryl)-(1-2)-alpha-D-mannosyl-(1-6)-2-O-((2-aminoethyl)phosphoryl)-alpha-D-mannosyl-(1-4)-alpha-D-glucosaminyl}-O-inositol-P-ceramide C (C26) [endoplasmic reticulum] + KLMA_80122 [endoplasmic reticulum] => H2O[endoplasmic reticulum] + KLMA_80122_GPI_G6 [endoplasmic reticulum] | several | - | - | -
KLMA_80122_GPI_G6_OG_EROG_Pmt2p_Pmt5p_Pmt1p_Pmt6p_Pmt4p_Pmt3p_complex ER O-glycosylation | dolichyl D-mannosyl phosphate [endoplasmic reticulum] + KLMA_80122_GPI_G6 [endoplasmic reticulum] => dolichyl phosphate[endoplasmic reticulum] + KLMA_80122_GPI_G6_OG_M1 [endoplasmic reticulum] | several | - | - | -
KLMA_80122_GPI_G6_OG_M1_ERNG_NG_OSTC_complex ER N-glycosylation | Glucose(3)Mannose(9)GlucoseNAc(2)-PP-dolichol [endoplasmic reticulum] + KLMA_80122_GPI_G6_OG_M1 [endoplasmic reticulum] => dolichyl phosphate[endoplasmic reticulum] + KLMA_80122_GPI_G6_OG_M1_G3M9 [endoplasmic reticulum] | several | - | - | -
KLMA_80122_GPI_G6_OG_M1_ERNG_FLI_NG_Cwh41p_complex ER Glycan trimming I | H2O[endoplasmic reticulum] + KLMA_80122_GPI_G6_OG_M1_G3M9 [endoplasmic reticulum] => D-glucose[endoplasmic reticulum] + KLMA_80122_GPI_G6_OG_M1_G2M9 [endoplasmic reticulum] | several | - | - | -
KLMA_80122_GPI_G6_OG_M1_ERNG_FLII_NG_Rot2p_complex ER Glycan trimming II | H2O[endoplasmic reticulum] + KLMA_80122_GPI_G6_OG_M1_G2M9 [endoplasmic reticulum] => D-glucose[endoplasmic reticulum] + KLMA_80122_GPI_G6_OG_M1_G1M9 [endoplasmic reticulum] | several | - | - | -
KLMA_80122_GPI_G6_OG_M1_ERNG_FLIII_NG_Rot2p_complex ER Glycan trimming III | H2O[endoplasmic reticulum] + KLMA_80122_GPI_G6_OG_M1_G1M9 [endoplasmic reticulum] => D-glucose[endoplasmic reticulum] + KLMA_80122_GPI_G6_OG_M1_M9 [endoplasmic reticulum] | several | - | - | -
KLMA_80122_GPI_G6_OG_M1_ERNG_FLIV_NG_Mns1p_complex ER demanosylation I | H2O[endoplasmic reticulum] + KLMA_80122_GPI_G6_OG_M1_M9 [endoplasmic reticulum] => D-mannose [endoplasmic reticulum] + KLMA_80122_GPI_G6_OG_M1_M8 [endoplasmic reticulum] | several | - | - | -
KLMA_80122_GPI_G6_OG_M1_M8_COPII_GPI_ERGL1C_sec_Sec12p_Sar1p_Sec23p_Sec24p_Emp24p_Erp1p_Erp2p_Erv25p_Bos1p_Bet1p_complex Pre budding complex forming for GPI-anchored proteins | H2O[endoplasmic reticulum] + GTP [endoplasmic reticulum] + KLMA_80122_GPI_G6_OG_M1_M8 [endoplasmic reticulum] => H+[endoplasmic reticulum] + GDP [endoplasmic reticulum] + phosphate [endoplasmic reticulum] + KLMA_80122_GPI_G6_OG_M1_M8_GPI_G1_COP [endoplasmic reticulum] | several | - | - | -
KLMA_80122_GPI_G6_OG_M1_M8_COPII_GPI_ERGLB_Sec13p_Sec31p_Sec16p_Sed4p_Sec5p_Sec17p COPII formation | KLMA_80122_GPI_G6_OG_M1_M8_GPI_G1_COP [endoplasmic reticulum] => KLMA 80122 GPI G6 OG M1 M8 GPI G2 COP [cytoplasm] | several | - | - | -
KLMA_80122_GPI_G6_OG_M1_M8_COPII_GPI_ERGLB_Ypt1p_Uso1p_bug1p_Bet3p_Bet5p_Trs20p_Trs23p_Trs31p_Trs33p COPII fusion | H2O [cytoplasm] + GTP [cytoplasm] + KLMA 80122 GPI G6 OG M1 M8 GPI G2 COP [cytoplasm] => H+ [cytoplasm] + phosphate [cytoplasm] + GDP [cytoplasm] + KLMA 80122 GPI G6 OG M1 M8[Golgi] [Golgi] | several | - | - | -
KLMA 80122 GPI G6 OG M1 M9 ERAD misfold sec Kar2p complex | 10 H2O[endoplasmic reticulum] + 10 ATP [endoplasmic reticulum] + KLMA_80122_GPI_G6_OG_M1_M9 [endoplasmic reticulum] => 10 H+[endoplasmic reticulum] + 10 phosphate [endoplasmic reticulum] + 10 ADP [endoplasmic reticulum] + KLMA_80122_GPI_G6_OG_M1_M9_misf [endoplasmic reticulum] | several | - | - | -
KLMA 30412 ERAD misfold sec Kar2p complex | 7 H2O[endoplasmic reticulum] + 7 ATP [endoplasmic reticulum] + KLMA_30412 [endoplasmic reticulum] => 7 H+[endoplasmic reticulum] + 7 phosphate [endoplasmic reticulum] + 7 ADP [endoplasmic reticulum] + KLMA_30412_misf [endoplasmic reticulum] | several | - | - | -
KLMA 30412 cycle accumulation sec acc kar2p complex | 70 H2O[endoplasmic reticulum] + 70 ATP [endoplasmic reticulum] + KLMA_30412_misf2 [endoplasmic reticulum] => 70 H+[endoplasmic reticulum] + 70 phosphate [endoplasmic reticulum] + 70 ADP [endoplasmic reticulum] + KLMA_30412_misfolding_acc [endoplasmic reticulum] | several | - | - | -
KLMA_30412_COPII_TransM_ERGL1B_sec_Sec12p_Sar1p_Sec23p_Sec24p_Bet1p_Bos1p_complex Pre budding complex forming for soluble proteins | H2O[endoplasmic reticulum] + GTP [endoplasmic reticulum] + KLMA_30412 [endoplasmic reticulum] => H+[endoplasmic reticulum] + GDP [endoplasmic reticulum] + phosphate [endoplasmic reticulum] + KLMA_30412_COP_coated [endoplasmic reticulum] | several | - | - | -
KLMA_30412_COPII_common_ERGLA_Sec12p_Sar1p_Sec23p_Sec24p_Erv29p COPII formation | KLMA_30412_COP_coated [endoplasmic reticulum] => KLMA 30412 COP coated [cytoplasm] | several | - | - | -
KLMA_30412_COPII_common_ERGLA_Ypt1p_Uso1p_bug1p_Bet3p_Bet5p_Trs20p_Trs23p_Trs31p_Trs33p COPII fusion | H2O [cytoplasm] + GTP [cytoplasm] + KLMA 30412 COP coated [cytoplasm] => H+ [cytoplasm] + phosphate [cytoplasm] + GDP [cytoplasm] + KLMA_30412[Golgi] [Golgi] | several | - | - | -
KLMA 30418 ERAD misfold sec Kar2p complex | 13 H2O[endoplasmic reticulum] + 13 ATP [endoplasmic reticulum] + KLMA_30418 [endoplasmic reticulum] => 13 H+[endoplasmic reticulum] + 13 phosphate [endoplasmic reticulum] + 13 ADP [endoplasmic reticulum] + KLMA_30418_misf [endoplasmic reticulum] | several | - | - | -
KLMA 30418 cycle accumulation sec acc kar2p complex | 130 H2O[endoplasmic reticulum] + 130 ATP [endoplasmic reticulum] + KLMA_30418_misf2 [endoplasmic reticulum] => 130 H+[endoplasmic reticulum] + 130 phosphate [endoplasmic reticulum] + 130 ADP [endoplasmic reticulum] + KLMA_30418_misfolding_acc [endoplasmic reticulum] | several | - | - | -
KLMA_30418_COPII_TransM_ERGL1B_sec_Sec12p_Sar1p_Sec23p_Sec24p_Bet1p_Bos1p_complex Pre budding complex forming for soluble proteins | H2O[endoplasmic reticulum] + GTP [endoplasmic reticulum] + KLMA_30418 [endoplasmic reticulum] => H+[endoplasmic reticulum] + GDP [endoplasmic reticulum] + phosphate [endoplasmic reticulum] + KLMA_30418_COP_coated [endoplasmic reticulum] | several | - | - | -
KLMA_30418_COPII_common_ERGLA_Sec12p_Sar1p_Sec23p_Sec24p_Erv29p COPII formation | KLMA_30418_COP_coated [endoplasmic reticulum] => KLMA 30418 COP coated [cytoplasm] | several | - | - | -
KLMA_30418_COPII_common_ERGLA_Ypt1p_Uso1p_bug1p_Bet3p_Bet5p_Trs20p_Trs23p_Trs31p_Trs33p COPII fusion | H2O [cytoplasm] + GTP [cytoplasm] + KLMA 30418 COP coated [cytoplasm] => H+ [cytoplasm] + phosphate [cytoplasm] + GDP [cytoplasm] + KLMA_30418[Golgi] [Golgi] | several | - | - | -
KLMA 30421 ERAD misfold sec Kar2p complex | 16 H2O[endoplasmic reticulum] + 16 ATP [endoplasmic reticulum] + KLMA_30421 [endoplasmic reticulum] => 16 H+[endoplasmic reticulum] + 16 phosphate [endoplasmic reticulum] + 16 ADP [endoplasmic reticulum] + KLMA_30421_misf [endoplasmic reticulum] | several | - | - | -
KLMA 30421 cycle accumulation sec acc kar2p complex | 160 H2O[endoplasmic reticulum] + 160 ATP [endoplasmic reticulum] + KLMA_30421_misf2 [endoplasmic reticulum] => 160 H+[endoplasmic reticulum] + 160 phosphate [endoplasmic reticulum] + 160 ADP [endoplasmic reticulum] + KLMA_30421_misfolding_acc [endoplasmic reticulum] | several | - | - | -
KLMA_30421_COPII_TransM_ERGL1B_sec_Sec12p_Sar1p_Sec23p_Sec24p_Bet1p_Bos1p_complex Pre budding complex forming for soluble proteins | H2O[endoplasmic reticulum] + GTP [endoplasmic reticulum] + KLMA_30421 [endoplasmic reticulum] => H+[endoplasmic reticulum] + GDP [endoplasmic reticulum] + phosphate [endoplasmic reticulum] + KLMA_30421_COP_coated [endoplasmic reticulum] | several | - | - | -
KLMA_30421_COPII_common_ERGLA_Sec12p_Sar1p_Sec23p_Sec24p_Erv29p COPII formation | KLMA_30421_COP_coated [endoplasmic reticulum] => KLMA 30421 COP coated [cytoplasm] | several | - | - | -
KLMA_30421_COPII_common_ERGLA_Ypt1p_Uso1p_bug1p_Bet3p_Bet5p_Trs20p_Trs23p_Trs31p_Trs33p COPII fusion | H2O [cytoplasm] + GTP [cytoplasm] + KLMA 30421 COP coated [cytoplasm] => H+ [cytoplasm] + phosphate [cytoplasm] + GDP [cytoplasm] + KLMA_30421[Golgi] [Golgi] | several | - | - | -
KLMA 30426 ERAD misfold sec Kar2p complex | 14 H2O[endoplasmic reticulum] + 14 ATP [endoplasmic reticulum] + KLMA_30426 [endoplasmic reticulum] => 14 H+[endoplasmic reticulum] + 14 phosphate [endoplasmic reticulum] + 14 ADP [endoplasmic reticulum] + KLMA_30426_misf [endoplasmic reticulum] | several | - | - | -
KLMA 30426 cycle accumulation sec acc kar2p complex | 140 H2O[endoplasmic reticulum] + 140 ATP [endoplasmic reticulum] + KLMA_30426_misf2 [endoplasmic reticulum] => 140 H+[endoplasmic reticulum] + 140 phosphate [endoplasmic reticulum] + 140 ADP [endoplasmic reticulum] + KLMA_30426_misfolding_acc [endoplasmic reticulum] | several | - | - | -
KLMA_30426_COPII_TransM_ERGL1B_sec_Sec12p_Sar1p_Sec23p_Sec24p_Bet1p_Bos1p_complex Pre budding complex forming for soluble proteins | H2O[endoplasmic reticulum] + GTP [endoplasmic reticulum] + KLMA_30426 [endoplasmic reticulum] => H+[endoplasmic reticulum] + GDP [endoplasmic reticulum] + phosphate [endoplasmic reticulum] + KLMA_30426_COP_coated [endoplasmic reticulum] | several | - | - | -
KLMA_30426_COPII_common_ERGLA_Sec12p_Sar1p_Sec23p_Sec24p_Erv29p COPII formation | KLMA_30426_COP_coated [endoplasmic reticulum] => KLMA 30426 COP coated [cytoplasm] | several | - | - | -
KLMA_30426_COPII_common_ERGLA_Ypt1p_Uso1p_bug1p_Bet3p_Bet5p_Trs20p_Trs23p_Trs31p_Trs33p COPII fusion | H2O [cytoplasm] + GTP [cytoplasm] + KLMA 30426 COP coated [cytoplasm] => H+ [cytoplasm] + phosphate [cytoplasm] + GDP [cytoplasm] + KLMA_30426[Golgi] [Golgi] | several | - | - | -
KLMA_30430_ERNG_FLI_NG_Cwh41p_complex ER Glycan trimming I | H2O[endoplasmic reticulum] + KLMA_30430_G3M9 [endoplasmic reticulum] => D-glucose[endoplasmic reticulum] + KLMA_30430_G2M9 [endoplasmic reticulum] | several | - | - | -
KLMA_30430_ERNG_FLII_NG_Rot2p_complex ER Glycan trimming II | H2O[endoplasmic reticulum] + KLMA_30430_G2M9 [endoplasmic reticulum] => D-glucose[endoplasmic reticulum] + KLMA_30430_G1M9 [endoplasmic reticulum] | several | - | - | -
KLMA_30430_ERNG_FLIII_NG_Rot2p_complex ER Glycan trimming III | H2O[endoplasmic reticulum] + KLMA_30430_G1M9 [endoplasmic reticulum] => D-glucose[endoplasmic reticulum] + KLMA_30430_M9 [endoplasmic reticulum] | several | - | - | -
KLMA_30430_ERNG_FLIV_NG_Mns1p_complex ER demanosylation I | H2O[endoplasmic reticulum] + KLMA_30430_M9 [endoplasmic reticulum] => D-mannose [endoplasmic reticulum] + KLMA_30430_M8 [endoplasmic reticulum] | several | - | - | -
KLMA_30430_M8_COPII_TransM_ERGL1B_sec_Sec12p_Sar1p_Sec23p_Sec24p_Bet1p_Bos1p_complex Pre budding complex forming for soluble proteins | H2O[endoplasmic reticulum] + GTP [endoplasmic reticulum] + KLMA_30430_M8 [endoplasmic reticulum] => H+[endoplasmic reticulum] + GDP [endoplasmic reticulum] + phosphate [endoplasmic reticulum] + KLMA_30430_M8_COP_coated [endoplasmic reticulum] | several | - | - | -
KLMA_30430_M8_COPII_common_ERGLA_Sec12p_Sar1p_Sec23p_Sec24p_Erv29p COPII formation | KLMA_30430_M8_COP_coated [endoplasmic reticulum] => KLMA 30430 M8 COP coated [cytoplasm] | several | - | - | -
KLMA_30430_M8_COPII_common_ERGLA_Ypt1p_Uso1p_bug1p_Bet3p_Bet5p_Trs20p_Trs23p_Trs31p_Trs33p COPII fusion | H2O [cytoplasm] + GTP [cytoplasm] + KLMA 30430 M8 COP coated [cytoplasm] => H+ [cytoplasm] + phosphate [cytoplasm] + GDP [cytoplasm] + KLMA 30430 M8[Golgi] [Golgi] | several | - | - | -
KLMA 30430 M9 ERAD misfold sec Kar2p complex | 8 H2O[endoplasmic reticulum] + 8 ATP [endoplasmic reticulum] + KLMA_30430_M9 [endoplasmic reticulum] => 8 H+[endoplasmic reticulum] + 8 phosphate [endoplasmic reticulum] + 8 ADP [endoplasmic reticulum] + KLMA_30430_M9_misf [endoplasmic reticulum] | several | - | - | -
KLMA_30430_M9_ER demanosylation_s_ERAD3A_sec_Mns1p_complex | H2O[endoplasmic reticulum] + KLMA_30430_M9_misf_G1 [endoplasmic reticulum] => D-mannose [endoplasmic reticulum] + KLMA_30430_M9_misf_G2 [endoplasmic reticulum] | several | - | - | -
KLMA_30430_M9_ERNG_FL_NG_Htm1p_Pdi1P complex ER demanosylation | H2O[endoplasmic reticulum] + KLMA_30430_M9_misf_G2 [endoplasmic reticulum] => D-mannose [endoplasmic reticulum] + KLMA_30430_M9_misf_G3 [endoplasmic reticulum] | several | - | - | -
KLMA 30430 M9 cycle accumulation sec acc kar2p complex | 80 H2O[endoplasmic reticulum] + 80 ATP [endoplasmic reticulum] + KLMA_30430_M9_misf2 [endoplasmic reticulum] => 80 H+[endoplasmic reticulum] + 80 phosphate [endoplasmic reticulum] + 80 ADP [endoplasmic reticulum] + KLMA_30430_M9_misfolding_acc [endoplasmic reticulum] | several | - | - | -
KLMA 30456 OG M1 ERAD misfold sec Kar2p complex | 17 H2O[endoplasmic reticulum] + 17 ATP [endoplasmic reticulum] + KLMA_30456_OG_M1 [endoplasmic reticulum] => 17 H+[endoplasmic reticulum] + 17 phosphate [endoplasmic reticulum] + 17 ADP [endoplasmic reticulum] + KLMA_30456_OG_M1_misf [endoplasmic reticulum] | several | - | - | -
KLMA 30456 OG M1 cycle accumulation sec acc kar2p complex | 170 H2O[endoplasmic reticulum] + 170 ATP [endoplasmic reticulum] + KLMA_30456_OG_M1_misf2 [endoplasmic reticulum] => 170 H+[endoplasmic reticulum] + 170 phosphate [endoplasmic reticulum] + 170 ADP [endoplasmic reticulum] + KLMA_30456_OG_M1_misfolding_acc [endoplasmic reticulum] | several | - | - | -
KLMA_30456_OG_M1_COPII_TransM_ERGL1B_sec_Sec12p_Sar1p_Sec23p_Sec24p_Bet1p_Bos1p_complex Pre budding complex forming for soluble proteins | H2O[endoplasmic reticulum] + GTP [endoplasmic reticulum] + KLMA_30456_OG_M1 [endoplasmic reticulum] => H+[endoplasmic reticulum] + GDP [endoplasmic reticulum] + phosphate [endoplasmic reticulum] + KLMA_30456_OG_M1_COP_coated [endoplasmic reticulum] | several | - | - | -
KLMA_30456_OG_M1_COPII_common_ERGLA_Sec12p_Sar1p_Sec23p_Sec24p_Erv29p COPII formation | KLMA_30456_OG_M1_COP_coated [endoplasmic reticulum] => KLMA 30456 OG M1 COP coated [cytoplasm] | several | - | - | -
KLMA_30456_OG_M1_COPII_common_ERGLA_Ypt1p_Uso1p_bug1p_Bet3p_Bet5p_Trs20p_Trs23p_Trs31p_Trs33p COPII fusion | H2O [cytoplasm] + GTP [cytoplasm] + KLMA 30456 OG M1 COP coated [cytoplasm] => H+ [cytoplasm] + phosphate [cytoplasm] + GDP [cytoplasm] + KLMA 30456 OG M1[Golgi] [Golgi] | several | - | - | -
KLMA 30461 ERAD misfold sec Kar2p complex | 11 H2O[endoplasmic reticulum] + 11 ATP [endoplasmic reticulum] + KLMA_30461 [endoplasmic reticulum] => 11 H+[endoplasmic reticulum] + 11 phosphate [endoplasmic reticulum] + 11 ADP [endoplasmic reticulum] + KLMA_30461_misf [endoplasmic reticulum] | several | - | - | -
KLMA 30461 cycle accumulation sec acc kar2p complex | 110 H2O[endoplasmic reticulum] + 110 ATP [endoplasmic reticulum] + KLMA_30461_misf2 [endoplasmic reticulum] => 110 H+[endoplasmic reticulum] + 110 phosphate [endoplasmic reticulum] + 110 ADP [endoplasmic reticulum] + KLMA_30461_misfolding_acc [endoplasmic reticulum] | several | - | - | -
KLMA_30461_COPII_TransM_ERGL1B_sec_Sec12p_Sar1p_Sec23p_Sec24p_Bet1p_Bos1p_complex Pre budding complex forming for soluble proteins | H2O[endoplasmic reticulum] + GTP [endoplasmic reticulum] + KLMA_30461 [endoplasmic reticulum] => H+[endoplasmic reticulum] + GDP [endoplasmic reticulum] + phosphate [endoplasmic reticulum] + KLMA_30461_COP_coated [endoplasmic reticulum] | several | - | - | -
KLMA_30461_COPII_common_ERGLA_Sec12p_Sar1p_Sec23p_Sec24p_Erv29p COPII formation | KLMA_30461_COP_coated [endoplasmic reticulum] => KLMA 30461 COP coated [cytoplasm] | several | - | - | -
KLMA_30461_COPII_common_ERGLA_Ypt1p_Uso1p_bug1p_Bet3p_Bet5p_Trs20p_Trs23p_Trs31p_Trs33p COPII fusion | H2O [cytoplasm] + GTP [cytoplasm] + KLMA 30461 COP coated [cytoplasm] => H+ [cytoplasm] + phosphate [cytoplasm] + GDP [cytoplasm] + KLMA_30461[Golgi] [Golgi] | several | - | - | -
KLMA 30468 ERAD misfold sec Kar2p complex | 11 H2O[endoplasmic reticulum] + 11 ATP [endoplasmic reticulum] + KLMA_30468 [endoplasmic reticulum] => 11 H+[endoplasmic reticulum] + 11 phosphate [endoplasmic reticulum] + 11 ADP [endoplasmic reticulum] + KLMA_30468_misf [endoplasmic reticulum] | several | - | - | -
KLMA 30468 cycle accumulation sec acc kar2p complex | 110 H2O[endoplasmic reticulum] + 110 ATP [endoplasmic reticulum] + KLMA_30468_misf2 [endoplasmic reticulum] => 110 H+[endoplasmic reticulum] + 110 phosphate [endoplasmic reticulum] + 110 ADP [endoplasmic reticulum] + KLMA_30468_misfolding_acc [endoplasmic reticulum] | several | - | - | -
KLMA_30468_COPII_TransM_ERGL1B_sec_Sec12p_Sar1p_Sec23p_Sec24p_Bet1p_Bos1p_complex Pre budding complex forming for soluble proteins | H2O[endoplasmic reticulum] + GTP [endoplasmic reticulum] + KLMA_30468 [endoplasmic reticulum] => H+[endoplasmic reticulum] + GDP [endoplasmic reticulum] + phosphate [endoplasmic reticulum] + KLMA_30468_COP_coated [endoplasmic reticulum] | several | - | - | -
KLMA_30468_COPII_common_ERGLA_Sec12p_Sar1p_Sec23p_Sec24p_Erv29p COPII formation | KLMA_30468_COP_coated [endoplasmic reticulum] => KLMA 30468 COP coated [cytoplasm] | several | - | - | -
KLMA_30468_COPII_common_ERGLA_Ypt1p_Uso1p_bug1p_Bet3p_Bet5p_Trs20p_Trs23p_Trs31p_Trs33p COPII fusion | H2O [cytoplasm] + GTP [cytoplasm] + KLMA 30468 COP coated [cytoplasm] => H+ [cytoplasm] + phosphate [cytoplasm] + GDP [cytoplasm] + KLMA_30468[Golgi] [Golgi] | several | - | - | -
KLMA 30480 ERAD misfold sec Kar2p complex | 11 H2O[endoplasmic reticulum] + 11 ATP [endoplasmic reticulum] + KLMA_30480 [endoplasmic reticulum] => 11 H+[endoplasmic reticulum] + 11 phosphate [endoplasmic reticulum] + 11 ADP [endoplasmic reticulum] + KLMA_30480_misf [endoplasmic reticulum] | several | - | - | -
KLMA 30480 cycle accumulation sec acc kar2p complex | 110 H2O[endoplasmic reticulum] + 110 ATP [endoplasmic reticulum] + KLMA_30480_misf2 [endoplasmic reticulum] => 110 H+[endoplasmic reticulum] + 110 phosphate [endoplasmic reticulum] + 110 ADP [endoplasmic reticulum] + KLMA_30480_misfolding_acc [endoplasmic reticulum] | several | - | - | -
KLMA_30480_s_COPII_normal_ERGL1A_sec_Sec12p_Sar1p_Sec23p_Sec24p_Erv29p_Bet1p_Bos1p_complex Pre budding complex forming for soluble proteins | H2O[endoplasmic reticulum] + GTP [endoplasmic reticulum] + KLMA_30480 [endoplasmic reticulum] => H+[endoplasmic reticulum] + GDP [endoplasmic reticulum] + phosphate [endoplasmic reticulum] + KLMA_30480_COP_coated [endoplasmic reticulum] | several | - | - | -
KLMA_30480_COPII_common_ERGLA_Sec12p_Sar1p_Sec23p_Sec24p_Erv29p COPII formation | KLMA_30480_COP_coated [endoplasmic reticulum] => KLMA 30480 COP coated [cytoplasm] | several | - | - | -
KLMA_30480_COPII_common_ERGLA_Ypt1p_Uso1p_bug1p_Bet3p_Bet5p_Trs20p_Trs23p_Trs31p_Trs33p COPII fusion | H2O [cytoplasm] + GTP [cytoplasm] + KLMA 30480 COP coated [cytoplasm] => H+ [cytoplasm] + phosphate [cytoplasm] + GDP [cytoplasm] + KLMA_30480[Golgi] [Golgi] | several | - | - | -
KLMA_30485_GPI_removal of the unsaturated acyl chain at the sn-2 position of diacylglycerol to form lyso-GPI_Per1p | H2O[endoplasmic reticulum] + KLMA_30485_GPI_G2 [endoplasmic reticulum] => oleate [endoplasmic reticulum] + KLMA_30485_GPI_G3 [endoplasmic reticulum] | several | - | - | -
KLMA_30485_GPI_C26 saturated acyl chain is transferred to the sn-2 position_Gup1p | hexacosanoyl-CoA [endoplasmic reticulum] + KLMA_30485_GPI_G3 [endoplasmic reticulum] => H+[endoplasmic reticulum] + coenzyme A[endoplasmic reticulum] + KLMA_30485_GPI_G4 [endoplasmic reticulum] | several | - | - | -
KLMA_30485_GPI_the lipid moiety is further changed to ceramide consisting of PHS with a hydroxy-C26 fatty acid_Cwh43p_Gpi7p_Mcd4p_complex | ceramide-3(C26) [endoplasmic reticulum] + KLMA_30485_GPI_G4 [endoplasmic reticulum] => 1,2-diacyl-sn-glycerol[endoplasmic reticulum] + KLMA_30485_GPI_G5 [endoplasmic reticulum] | several | - | - | -
KLMA_30485_GPI_removes a PEtN on the second mannose_Ted1p | H2O[endoplasmic reticulum] + KLMA_30485_GPI_G5 [endoplasmic reticulum] => O-phosphoethanolamine [endoplasmic reticulum] + KLMA_30485_GPI_G6 [endoplasmic reticulum] | several | - | - | -
KLMA_30485_GPI_G6_OG_M1_M9_ER demanosylation_s_ERAD3A_sec_Mns1p_complex | 3 H2O[endoplasmic reticulum] + KLMA_30485_GPI_G6_OG_M1_M9_misf_G1 [endoplasmic reticulum] => 3 D-mannose [endoplasmic reticulum] + KLMA_30485_GPI_G6_OG_M1_M9_misf_G2 [endoplasmic reticulum] | several | - | - | -
KLMA_30485_GPI_G6_OG_M1_M9_ERNG_FL_NG_Htm1p_Pdi1P complex ER demanosylation | 3 H2O[endoplasmic reticulum] + KLMA_30485_GPI_G6_OG_M1_M9_misf_G2 [endoplasmic reticulum] => 3 D-mannose [endoplasmic reticulum] + KLMA_30485_GPI_G6_OG_M1_M9_misf_G3 [endoplasmic reticulum] | several | - | - | -
KLMA 30485 GPI G6 OG M1 M9 GPImisfoldII | H2O[endoplasmic reticulum] + KLMA_30485_GPI_G6_OG_M1_M9_misf_G3 [endoplasmic reticulum] => 6-O-2-O-alpha-D-mannosyl-(1-2)-{alpha-D-mannosyl-2-O-((2-aminoethyl)phosphoryl)-(1-2)-alpha-D-mannosyl-(1-6)-2-O-((2-aminoethyl)phosphoryl)-alpha-D-mannosyl-(1-4)-alpha-D-glucosaminyl}-O-inositol-P-ceramide C (C26) [endoplasmic reticulum] + KLMA_30485_GPI_G6_OG_M1_M9_misf_G4 [endoplasmic reticulum] | several | - | - | -
KLMA_80235_GPI_GPI transfer using sugar and lipid dispatched from misfolded GPI protein_GPIR_complex | 6-O-2-O-alpha-D-mannosyl-(1-2)-{alpha-D-mannosyl-2-O-((2-aminoethyl)phosphoryl)-(1-2)-alpha-D-mannosyl-(1-6)-2-O-((2-aminoethyl)phosphoryl)-alpha-D-mannosyl-(1-4)-alpha-D-glucosaminyl}-O-inositol-P-ceramide C (C26) [endoplasmic reticulum] + KLMA_80235 [endoplasmic reticulum] => H2O[endoplasmic reticulum] + KLMA_80235_GPI_G6 [endoplasmic reticulum] | several | - | - | -
KLMA 80235 GPI G6 ERAD misfold sec Kar2p complex | 7 H2O[endoplasmic reticulum] + 7 ATP [endoplasmic reticulum] + KLMA_80235_GPI_G6 [endoplasmic reticulum] => 7 H+[endoplasmic reticulum] + 7 phosphate [endoplasmic reticulum] + 7 ADP [endoplasmic reticulum] + KLMA_80235_GPI_G6_misf [endoplasmic reticulum] | several | - | - | -
KLMA_80235_GPI_G6_COPII_GPI_ERGL1C_sec_Sec12p_Sar1p_Sec23p_Sec24p_Emp24p_Erp1p_Erp2p_Erv25p_Bos1p_Bet1p_complex Pre budding complex forming for GPI-anchored proteins | H2O[endoplasmic reticulum] + GTP [endoplasmic reticulum] + KLMA_80235_GPI_G6 [endoplasmic reticulum] => H+[endoplasmic reticulum] + GDP [endoplasmic reticulum] + phosphate [endoplasmic reticulum] + KLMA_80235_GPI_G6_GPI_G1_COP [endoplasmic reticulum] | several | - | - | -
KLMA_80235_GPI_G6_COPII_GPI_ERGLB_Sec13p_Sec31p_Sec16p_Sed4p_Sec5p_Sec17p COPII formation | KLMA_80235_GPI_G6_GPI_G1_COP [endoplasmic reticulum] => KLMA 80235 GPI G6 GPI G2 COP [cytoplasm] | several | - | - | -
KLMA_80235_GPI_G6_COPII_GPI_ERGLB_Ypt1p_Uso1p_bug1p_Bet3p_Bet5p_Trs20p_Trs23p_Trs31p_Trs33p COPII fusion | H2O [cytoplasm] + GTP [cytoplasm] + KLMA 80235 GPI G6 GPI G2 COP [cytoplasm] => H+ [cytoplasm] + phosphate [cytoplasm] + GDP [cytoplasm] + KLMA 80235 GPI G6[Golgi] [Golgi] | several | - | - | -
KLMA 30485 GPI G6 OG M1 M9 cycle accumulation sec acc kar2p complex | 150 H2O[endoplasmic reticulum] + 150 ATP [endoplasmic reticulum] + KLMA_30485_GPI_G6_OG_M1_M9_misf2 [endoplasmic reticulum] => 150 H+[endoplasmic reticulum] + 150 phosphate [endoplasmic reticulum] + 150 ADP [endoplasmic reticulum] + KLMA_30485_GPI_G6_OG_M1_M9_misfolding_acc [endoplasmic reticulum] | several | - | - | -
KLMA 30497 ERAD misfold sec Kar2p complex | 45 H2O[endoplasmic reticulum] + 45 ATP [endoplasmic reticulum] + KLMA_30497 [endoplasmic reticulum] => 45 H+[endoplasmic reticulum] + 45 phosphate [endoplasmic reticulum] + 45 ADP [endoplasmic reticulum] + KLMA_30497_misf [endoplasmic reticulum] | several | - | - | -
KLMA 30497 cycle accumulation sec acc kar2p complex | 450 H2O[endoplasmic reticulum] + 450 ATP [endoplasmic reticulum] + KLMA_30497_misf2 [endoplasmic reticulum] => 450 H+[endoplasmic reticulum] + 450 phosphate [endoplasmic reticulum] + 450 ADP [endoplasmic reticulum] + KLMA_30497_misfolding_acc [endoplasmic reticulum] | several | - | - | -
KLMA_30497_COPII_TransM_ERGL1B_sec_Sec12p_Sar1p_Sec23p_Sec24p_Bet1p_Bos1p_complex Pre budding complex forming for soluble proteins | H2O[endoplasmic reticulum] + GTP [endoplasmic reticulum] + KLMA_30497 [endoplasmic reticulum] => H+[endoplasmic reticulum] + GDP [endoplasmic reticulum] + phosphate [endoplasmic reticulum] + KLMA_30497_COP_coated [endoplasmic reticulum] | several | - | - | -
KLMA_30497_COPII_common_ERGLA_Sec12p_Sar1p_Sec23p_Sec24p_Erv29p COPII formation | KLMA_30497_COP_coated [endoplasmic reticulum] => KLMA 30497 COP coated [cytoplasm] | several | - | - | -
KLMA_30497_COPII_common_ERGLA_Ypt1p_Uso1p_bug1p_Bet3p_Bet5p_Trs20p_Trs23p_Trs31p_Trs33p COPII fusion | H2O [cytoplasm] + GTP [cytoplasm] + KLMA 30497 COP coated [cytoplasm] => H+ [cytoplasm] + phosphate [cytoplasm] + GDP [cytoplasm] + KLMA_30497[Golgi] [Golgi] | several | - | - | -
KLMA_30505_ERNG_FLI_NG_Cwh41p_complex ER Glycan trimming I | 5 H2O[endoplasmic reticulum] + KLMA_30505_G3M9 [endoplasmic reticulum] => 5 D-glucose[endoplasmic reticulum] + KLMA_30505_G2M9 [endoplasmic reticulum] | several | - | - | -
KLMA_30505_ERNG_FLII_NG_Rot2p_complex ER Glycan trimming II | 5 H2O[endoplasmic reticulum] + KLMA_30505_G2M9 [endoplasmic reticulum] => 5 D-glucose[endoplasmic reticulum] + KLMA_30505_G1M9 [endoplasmic reticulum] | several | - | - | -
KLMA_30505_ERNG_FLIII_NG_Rot2p_complex ER Glycan trimming III | 5 H2O[endoplasmic reticulum] + KLMA_30505_G1M9 [endoplasmic reticulum] => 5 D-glucose[endoplasmic reticulum] + KLMA_30505_M9 [endoplasmic reticulum] | several | - | - | -
KLMA_30505_ERNG_FLIV_NG_Mns1p_complex ER demanosylation I | 5 H2O[endoplasmic reticulum] + KLMA_30505_M9 [endoplasmic reticulum] => 5 D-mannose [endoplasmic reticulum] + KLMA_30505_M8 [endoplasmic reticulum] | several | - | - | -
KLMA_30505_M8_COPII_TransM_ERGL1B_sec_Sec12p_Sar1p_Sec23p_Sec24p_Bet1p_Bos1p_complex Pre budding complex forming for soluble proteins | H2O[endoplasmic reticulum] + GTP [endoplasmic reticulum] + KLMA_30505_M8 [endoplasmic reticulum] => H+[endoplasmic reticulum] + GDP [endoplasmic reticulum] + phosphate [endoplasmic reticulum] + KLMA_30505_M8_COP_coated [endoplasmic reticulum] | several | - | - | -
KLMA_30505_M8_COPII_common_ERGLA_Sec12p_Sar1p_Sec23p_Sec24p_Erv29p COPII formation | KLMA_30505_M8_COP_coated [endoplasmic reticulum] => KLMA 30505 M8 COP coated [cytoplasm] | several | - | - | -
KLMA_30505_M8_COPII_common_ERGLA_Ypt1p_Uso1p_bug1p_Bet3p_Bet5p_Trs20p_Trs23p_Trs31p_Trs33p COPII fusion | H2O [cytoplasm] + GTP [cytoplasm] + KLMA 30505 M8 COP coated [cytoplasm] => H+ [cytoplasm] + phosphate [cytoplasm] + GDP [cytoplasm] + KLMA 30505 M8[Golgi] [Golgi] | several | - | - | -
KLMA 30505 M9 ERAD misfold sec Kar2p complex | 14 H2O[endoplasmic reticulum] + 14 ATP [endoplasmic reticulum] + KLMA_30505_M9 [endoplasmic reticulum] => 14 H+[endoplasmic reticulum] + 14 phosphate [endoplasmic reticulum] + 14 ADP [endoplasmic reticulum] + KLMA_30505_M9_misf [endoplasmic reticulum] | several | - | - | -
KLMA_30505_M9_ER demanosylation_s_ERAD3A_sec_Mns1p_complex | 5 H2O[endoplasmic reticulum] + KLMA_30505_M9_misf_G1 [endoplasmic reticulum] => 5 D-mannose [endoplasmic reticulum] + KLMA_30505_M9_misf_G2 [endoplasmic reticulum] | several | - | - | -
KLMA_30505_M9_ERNG_FL_NG_Htm1p_Pdi1P complex ER demanosylation | 5 H2O[endoplasmic reticulum] + KLMA_30505_M9_misf_G2 [endoplasmic reticulum] => 5 D-mannose [endoplasmic reticulum] + KLMA_30505_M9_misf_G3 [endoplasmic reticulum] | several | - | - | -
KLMA 30505 M9 cycle accumulation sec acc kar2p complex | 140 H2O[endoplasmic reticulum] + 140 ATP [endoplasmic reticulum] + KLMA_30505_M9_misf2 [endoplasmic reticulum] => 140 H+[endoplasmic reticulum] + 140 phosphate [endoplasmic reticulum] + 140 ADP [endoplasmic reticulum] + KLMA_30505_M9_misfolding_acc [endoplasmic reticulum] | several | - | - | -
KLMA 30509 ERAD misfold sec Kar2p complex | 14 H2O[endoplasmic reticulum] + 14 ATP [endoplasmic reticulum] + KLMA_30509 [endoplasmic reticulum] => 14 H+[endoplasmic reticulum] + 14 phosphate [endoplasmic reticulum] + 14 ADP [endoplasmic reticulum] + KLMA_30509_misf [endoplasmic reticulum] | several | - | - | -
KLMA 30509 cycle accumulation sec acc kar2p complex | 140 H2O[endoplasmic reticulum] + 140 ATP [endoplasmic reticulum] + KLMA_30509_misf2 [endoplasmic reticulum] => 140 H+[endoplasmic reticulum] + 140 phosphate [endoplasmic reticulum] + 140 ADP [endoplasmic reticulum] + KLMA_30509_misfolding_acc [endoplasmic reticulum] | several | - | - | -
KLMA_30509_COPII_TransM_ERGL1B_sec_Sec12p_Sar1p_Sec23p_Sec24p_Bet1p_Bos1p_complex Pre budding complex forming for soluble proteins | H2O[endoplasmic reticulum] + GTP [endoplasmic reticulum] + KLMA_30509 [endoplasmic reticulum] => H+[endoplasmic reticulum] + GDP [endoplasmic reticulum] + phosphate [endoplasmic reticulum] + KLMA_30509_COP_coated [endoplasmic reticulum] | several | - | - | -
KLMA_30509_COPII_common_ERGLA_Sec12p_Sar1p_Sec23p_Sec24p_Erv29p COPII formation | KLMA_30509_COP_coated [endoplasmic reticulum] => KLMA 30509 COP coated [cytoplasm] | several | - | - | -
KLMA_30509_COPII_common_ERGLA_Ypt1p_Uso1p_bug1p_Bet3p_Bet5p_Trs20p_Trs23p_Trs31p_Trs33p COPII fusion | H2O [cytoplasm] + GTP [cytoplasm] + KLMA 30509 COP coated [cytoplasm] => H+ [cytoplasm] + phosphate [cytoplasm] + GDP [cytoplasm] + KLMA_30509[Golgi] [Golgi] | several | - | - | -
KLMA_30539_ERNG_FLI_NG_Cwh41p_complex ER Glycan trimming I | 6 H2O[endoplasmic reticulum] + KLMA_30539_G3M9 [endoplasmic reticulum] => 6 D-glucose[endoplasmic reticulum] + KLMA_30539_G2M9 [endoplasmic reticulum] | several | - | - | -
KLMA_30539_ERNG_FLII_NG_Rot2p_complex ER Glycan trimming II | 6 H2O[endoplasmic reticulum] + KLMA_30539_G2M9 [endoplasmic reticulum] => 6 D-glucose[endoplasmic reticulum] + KLMA_30539_G1M9 [endoplasmic reticulum] | several | - | - | -
KLMA_30539_ERNG_FLIII_NG_Rot2p_complex ER Glycan trimming III | 6 H2O[endoplasmic reticulum] + KLMA_30539_G1M9 [endoplasmic reticulum] => 6 D-glucose[endoplasmic reticulum] + KLMA_30539_M9 [endoplasmic reticulum] | several | - | - | -
KLMA_30539_ERNG_FLIV_NG_Mns1p_complex ER demanosylation I | 6 H2O[endoplasmic reticulum] + KLMA_30539_M9 [endoplasmic reticulum] => 6 D-mannose [endoplasmic reticulum] + KLMA_30539_M8 [endoplasmic reticulum] | several | - | - | -
KLMA_30539_M8_COPII_TransM_ERGL1B_sec_Sec12p_Sar1p_Sec23p_Sec24p_Bet1p_Bos1p_complex Pre budding complex forming for soluble proteins | H2O[endoplasmic reticulum] + GTP [endoplasmic reticulum] + KLMA_30539_M8 [endoplasmic reticulum] => H+[endoplasmic reticulum] + GDP [endoplasmic reticulum] + phosphate [endoplasmic reticulum] + KLMA_30539_M8_COP_coated [endoplasmic reticulum] | several | - | - | -
KLMA_30539_M8_COPII_common_ERGLA_Sec12p_Sar1p_Sec23p_Sec24p_Erv29p COPII formation | KLMA_30539_M8_COP_coated [endoplasmic reticulum] => KLMA 30539 M8 COP coated [cytoplasm] | several | - | - | -
KLMA_30539_M8_COPII_common_ERGLA_Ypt1p_Uso1p_bug1p_Bet3p_Bet5p_Trs20p_Trs23p_Trs31p_Trs33p COPII fusion | H2O [cytoplasm] + GTP [cytoplasm] + KLMA 30539 M8 COP coated [cytoplasm] => H+ [cytoplasm] + phosphate [cytoplasm] + GDP [cytoplasm] + KLMA 30539 M8[Golgi] [Golgi] | several | - | - | -
KLMA 30539 M9 ERAD misfold sec Kar2p complex | 16 H2O[endoplasmic reticulum] + 16 ATP [endoplasmic reticulum] + KLMA_30539_M9 [endoplasmic reticulum] => 16 H+[endoplasmic reticulum] + 16 phosphate [endoplasmic reticulum] + 16 ADP [endoplasmic reticulum] + KLMA_30539_M9_misf [endoplasmic reticulum] | several | - | - | -
KLMA_30539_M9_ER demanosylation_s_ERAD3A_sec_Mns1p_complex | 6 H2O[endoplasmic reticulum] + KLMA_30539_M9_misf_G1 [endoplasmic reticulum] => 6 D-mannose [endoplasmic reticulum] + KLMA_30539_M9_misf_G2 [endoplasmic reticulum] | several | - | - | -
KLMA_30539_M9_ERNG_FL_NG_Htm1p_Pdi1P complex ER demanosylation | 6 H2O[endoplasmic reticulum] + KLMA_30539_M9_misf_G2 [endoplasmic reticulum] => 6 D-mannose [endoplasmic reticulum] + KLMA_30539_M9_misf_G3 [endoplasmic reticulum] | several | - | - | -
KLMA 30539 M9 cycle accumulation sec acc kar2p complex | 160 H2O[endoplasmic reticulum] + 160 ATP [endoplasmic reticulum] + KLMA_30539_M9_misf2 [endoplasmic reticulum] => 160 H+[endoplasmic reticulum] + 160 phosphate [endoplasmic reticulum] + 160 ADP [endoplasmic reticulum] + KLMA_30539_M9_misfolding_acc [endoplasmic reticulum] | several | - | - | -
KLMA_30545_ERNG_FLI_NG_Cwh41p_complex ER Glycan trimming I | 5 H2O[endoplasmic reticulum] + KLMA_30545_G3M9 [endoplasmic reticulum] => 5 D-glucose[endoplasmic reticulum] + KLMA_30545_G2M9 [endoplasmic reticulum] | several | - | - | -
KLMA_30545_ERNG_FLII_NG_Rot2p_complex ER Glycan trimming II | 5 H2O[endoplasmic reticulum] + KLMA_30545_G2M9 [endoplasmic reticulum] => 5 D-glucose[endoplasmic reticulum] + KLMA_30545_G1M9 [endoplasmic reticulum] | several | - | - | -
KLMA_30545_ERNG_FLIII_NG_Rot2p_complex ER Glycan trimming III | 5 H2O[endoplasmic reticulum] + KLMA_30545_G1M9 [endoplasmic reticulum] => 5 D-glucose[endoplasmic reticulum] + KLMA_30545_M9 [endoplasmic reticulum] | several | - | - | -
KLMA_30545_ERNG_FLIV_NG_Mns1p_complex ER demanosylation I | 5 H2O[endoplasmic reticulum] + KLMA_30545_M9 [endoplasmic reticulum] => 5 D-mannose [endoplasmic reticulum] + KLMA_30545_M8 [endoplasmic reticulum] | several | - | - | -
KLMA_30545_M8_COPII_TransM_ERGL1B_sec_Sec12p_Sar1p_Sec23p_Sec24p_Bet1p_Bos1p_complex Pre budding complex forming for soluble proteins | H2O[endoplasmic reticulum] + GTP [endoplasmic reticulum] + KLMA_30545_M8 [endoplasmic reticulum] => H+[endoplasmic reticulum] + GDP [endoplasmic reticulum] + phosphate [endoplasmic reticulum] + KLMA_30545_M8_COP_coated [endoplasmic reticulum] | several | - | - | -
KLMA_30545_M8_COPII_common_ERGLA_Sec12p_Sar1p_Sec23p_Sec24p_Erv29p COPII formation | KLMA_30545_M8_COP_coated [endoplasmic reticulum] => KLMA 30545 M8 COP coated [cytoplasm] | several | - | - | -

Subsystem: Transport